BiGGr 562_30433: Exchange and demand reactions
Organism: Escherichia coli (genome 562.30433)
337 reactions.

Boundary reactions, extracellular space, both ways: hydrogenphosphate; carbon dioxide; iron(3+); hydron; manganese(2+); iron(2+); D-glucopyranose; zinc(2+); magnesium(2+); cob(I)alamin(1-); calcium(2+); nickel(2+); copper(2+); selenate; cobalt(2+); water; molybdate; sulfate; ammonium; potassium(1+); sodium(1+); chloride; dioxygen; tungstate; selenite(2-).

Boundary reactions, extracellular space, leaves the system: L-methionine; L-methionine (S)-S-oxide; N-acetyl-D-glucosamine; cellobiose; (R)-carnitine; hypoxanthine; L-isoleucine zwitterion; choline; (S)-lactate; L-leucine zwitterion; D-gluconate; nitrate; L-ornithinium(1+); L-glutamine; L-proline; glycerol; D-mannopyranose; adenine; gamma-aminobutyric acid; acetate; 2-oxoglutarate(2-); L-alanine; L-argininium(1+); L-aspartate(1-); pyruvate; succinate(2-); thymidine; D-ribofuranose; L-tyrosine; cytidine; 2'-deoxycytidine; fumarate(2-); D-glucitol; L-glutamate(1-); guanine; biotinate; 1,4-butanediammonium; spermidine(3+); thymine; xanthosine; 1-(5-hydroxy-2-oxo-2,3-dihydroimidazol-4-yl)urea; uracil; L-valine zwitterion; 7H-xanthine; 2'-deoxyguanosine; aldehydo-L-arabinose; beta-D-fructofuranose; alpha-D-galactose; D-xylopyranose; 2'-deoxyuridine; formate; glycine; dihydrogen; L-lysinium(1+); L-serine; thiamine(1+); L-tryptophan zwitterion; 2'-deoxyinosine; FMN; glutathione disulfide(2-); trimethylamine N-oxide; acetaldehyde; melibiose; sucrose; alpha,alpha-trehalose; palmitoleate; (R)-lactate; myristoleate; hydrogen sulfide; glutathionate(1-); meso-2,6-diaminopimelic acid dizwitterion; N-acetyl-beta-neuraminate; adenosine 5'-monophosphate(2-); dihydroxyacetone; alpha-L-fucose; D-Methionine; L-tartrate(2-); taurine; Maltopentaose; D-glyceraldehyde; D-glucopyranuronate; NMN(-); carbamimidic acid; beta-D-fructofuranose 6-phosphate(2-); L-rhamnopyranose; tetradecanoate; glycolate; D-glucopyranose 6-phosphate(2-); 2-dehydro-3-deoxy-D-gluconate; S-methyl-L-methionine; galactarate(2-); L-idonate; 3H-indole; trans-3-coumarate; acetoacetate; N-acetyl-D-mannosamine; aldehydo-D-galacturonate; adenosine; inosine; sn-glycerol 3-phosphate(2-); butyrate; lactose; octadecanoate; nicotinate; 2'-deoxyadenosine; D-serine; alpha-D-glucosamine 6-phosphate(1-); cadaverine(2+); oleate; cyanate; D-galactonate; glycine betaine; sulfite; L-ascorbic acid; beta-alanine; agmatinium(2+); myo-inositol hexakisphosphate(12-); hydrogenphosphite; hexanoate; L-lyxopyranose; N-Acetylmuramate; decanoate; aldehydo-D-allose; octanoate; 4-(trimethylammonio)butanoate; L-xylulose; GDP(3-); GTP(4-); trimethylammonium; D-fructofuranuronate; Maltotriose; cobinamide; Aerobactin; Coprogen; methane; cobamamide; propionate; nitric oxide; Flavin adenine dinucleotide oxidized; methanol; Fe(III)dicitrate; Fe(III)hydroxamate; Ferrichrome; Fe-enterobactin; Generic ferrioxamine-Fe-III; 3'-AMP(2-); guanosine 3'-monophosphate(2-); 3'-UMP(2-); D-glycerate; (enterobacterial common antigen)x4 core oligosaccharide lipid A.

Boundary reactions, extracellular space, leaves the system: (R)-malate(2-); mercury(2+); ferroheme b(2-); methanesulfonate; 2',3'-cyclic AMP(1-); 2',3'-cyclic GMP(1-); 2',3'-cyclic UMP(1-); sulfonatoacetate; butane-1-sulfonate; ethanesulfonate; tyraminium; IMP(2-); Fe(III)hydoxamate, unloaded; 2,3-diaminopropionate; cadmium(2+); enterobactin; Ferrichrome minus Fe(III); L-cysteinylglycine zwitterion; N,N'-diacetylchitobiose; guanosine 5'-monophosphate(2-); hydrogen peroxide; uridine 5'-monophosphate(2-); pyridoxaminium(1+); fructosyllysine(1+); Phosphoethanolamine KDO(2)-lipid (A); Hepta-acylated core oligosaccharide lipid A (E. coli); ethanolaminium(1+); hexadecanoate; D-glucarate(2-); D-alanine; D-mannitol; maltose; (R)-pantothenate; L-asparagine; citrate(3-); (S)-malate(2-); nitrite; 2-ammonio-2-deoxy-D-glucopyranose; myo-inositol; L-phenylalanine zwitterion; L-threonine zwitterion; uridine; dodecanoate; D-ribofuranose 5-phosphate(2-); glycerol 2-phosphate(2-); Hepta-acylated KDO(2)-lipid (A); cytidine 5'-monophosphate(2-); Maltohexaose; cytosine; ethanol; glycerophosphatidylethanolamine; phenylacetaldehyde; L-histidine zwitterion; dimethyl sulfoxide; (S)-propane-1,2-diol; 3-phenylpropionate; N-acetyl-alpha-D-glucosamine 1-phosphate(2-); galactitol; 1-phosphonato-alpha-D-glucuronate(3-); O-phosphonato-L-threonine(2-); formaldehyde; pyridoxine; N-acetyl-alpha-D-galactosamine; sulfur dioxide; dimethyl sulfide; N-acetyl-alpha-D-galactosamine 1-phosphate(2-); hydrogen cyanide; O(4)-phosphonatotyrosine(2-); UDP-N-acetyl-alpha-D-glucosamine(2-); UDP-N-acetyl-alpha-D-galactosamine(2-); UDP-alpha-D-glucose(2-); UDP-alpha-D-galactose(2-); UDP-alpha-D-glucuronate(3-); 1,4-alpha-D-glucan; O-phosphonato-L-serine(2-); 5'-xanthylate(2-); 2'-deoxyadenosine 5'-monophosphate(2-); 2'-deoxyinosine 5'-phosphate(2-); isethionate; arsenite(3-); thiocyanate; Ferric 2,3-dihydroxybenzoylserine; Ferroxamine minus Fe(3); choline alfoscerate; sn-glycero-3-phosphoglycerol(1-); 1-(sn-glycero-3-O-phosphonato)-1D-myo-inositol; sn-glycero-3-phosphoserine(1-); 2-phenylethanaminium; 3,4-dihydroxyphenylacetaldehyde; L-cysteine zwitterion; guanosine; orotate; 2-(alpha-D-mannosyl)-D-glycerate; L-methionine (R)-S-oxide; 2'-deoxyguanosine 5'-monophosphate(2-); (4-hydroxyphenyl)acetaldehyde; 3-(3-hydroxyphenyl)propanoate; alpha-D-mannose 6-phosphate(2-); Thiosulfate; dinitrogen oxide; Maltotetraose; D-alanyl-D-alanine zwitterion; dTMP(2-); (R)-lipoic acid; pyridoxal; D-glucopyranose 1-phosphate(2-); L-prolinylglycine zwitterion; beta-D-galactose; dUMP(2-); (R)-propane-1,2-diol; superoxide; alpha-D-galactose 1-phosphate(2-); 2'-deoxycytosine 5'-monophosphate(2-); 2',3'-cyclic CMP(1-); 3'-CMP(2-); 7H-purine-2,6,8-triol; shikimate; Coprogen unloaded (no Fe(III)); silver(1+); D-cysteine zwitterion; O-acetyl-L-serine; copper(1+); aerobactinate(3-); dopaminium(1+); D-tartrate(2-); L-galactonate; L-homoserine; (S)-carnitine; L-alanine-D-glutamate-meso-2,6-diaminoheptanedioate-D-alanine; 5-dehydro-D-gluconate; L-alanine-D-glutamate-meso-2,6-diaminoheptanedioate; psicosyllysine(1+); N-Acetyl-D-glucosamine(anhydrous)N-Acetylmuramic acid; propanal; L-alanyl-D-glutamate(1-); S-methyl-5-thio-D-ribofuranose; L-alanyl-L-glutamate(1-); tetracycline zwitterion; minocycline zwitterion; hydroquinone O-beta-D-glucopyranoside; D-xylonate; (2R,4S)-2-methyltetrahydrofuran-2,3,3,4-tetrol; doxorubicin; 3-sulfopropanediol(1-); caesium(1+); Fusidic acid; methylphosphonate(1-); chloramphenicol; novobiocin; 2-deoxy-D-glucopyranose.

Boundary reactions, extracellular space, leaves the system: 6-sulfo-alpha-D-quinovose(1-); N-(4-aminobenzoyl)-L-glutamate; rifampicin; 1-O-methyl-Beta-D-glucuronate; (-)-quinic acid; 3-hydroxypropionate.

Boundary reactions, cytosol, leaves the system: S-adenosyl-4-methylthio-2-oxobutanoate; 5-deoxy-D-ribose; oxamate; ammonioacetaldehyde; p-cresol; (2R,4S)-2-methyltetrahydrofuran-2,3,3,4-tetrol.